AGORA2 Enterococcus faecium UAA911: Inositol phosphate metabolism
Organism: Enterococcus faecium UAA911
3 reactions and 1 gene.

- H2O + 1D-myo-inositol 1-phosphate(2-) → myo-inositol + phosphate in the cytosol. Myo-Inositol 1-Phosphatase (EC 3.1.3.25), encoded by SMQ_RS08005.
- H2O + 1D-myo-inositol 3-phosphate(2-) → myo-inositol + phosphate in the cytosol. Myo-Inositol 3-Phosphatase (EC 3.1.3.25), encoded by SMQ_RS08005.
- H2O + 1D-myo-inositol 4-phosphate(2-) → myo-inositol + phosphate in the cytosol. Myo-Inositol 4-Phosphatase (EC 3.1.3.25), encoded by SMQ_RS08005.